A KEGG organism pathway
Organism: Helicobacter pylori Aklavik117 (Prokaryotes > Bacteria > Campylobacterota > Helicobacter)
The steps and any description are KEGG's general ones. This genome's genes are matched to them by orthology.

Reactions:
UDP-N-acetyl-alpha-D-glucosamine => UDP-N-acetyl-3-(1-carboxyvinyl)-D-glucosamine. Phosphoenolpyruvate + UDP-N-acetyl-alpha-D-glucosamine <=> UDP-N-acetyl-3-(1-carboxyvinyl)-D-glucosamine + Orthophosphate (R00660, EC 2.5.1.7). Catalysed by UDP-N-acetylglucosamine 1-carboxyvinyltransferase: HPAKL117_03070.
UDP-N-acetyl-3-(1-carboxyvinyl)-D-glucosamine => UDP-N-acetylmuramate. UDP-N-acetylmuramate + NAD+ <=> UDP-N-acetyl-3-(1-carboxyvinyl)-D-glucosamine + NADH + H+ (R03191, EC 1.3.1.98). Catalysed by UDP-N-acetylmuramate dehydrogenase: murB (HPAKL117_06785).
UDP-N-acetylmuramate => UDP-N-acetylmuramoyl-L-alanine. ATP + UDP-N-acetylmuramate + L-Alanine <=> ADP + Orthophosphate + UDP-N-acetylmuramoyl-L-alanine (R03193, EC 6.3.2.8). Catalysed by UDP-N-acetylmuramate--alanine ligase: murC (HPAKL117_02945).
UDP-N-acetylmuramoyl-L-alanine => UDP-N-acetylmuramoyl-L-alanyl-D-glutamate. ATP + UDP-N-acetylmuramoyl-L-alanine + D-Glutamate <=> ADP + Orthophosphate + UDP-N-acetylmuramoyl-L-alanyl-D-glutamate (R02783, EC 6.3.2.9). Catalysed by UDP-N-acetylmuramoylalanine--D-glutamate ligase: murD (HPAKL117_02475).
UDP-N-acetylmuramoyl-L-alanyl-gamma-D-glutamyl-L-lysine + D-Alanyl-D-alanine => UDPMurNAc(oyl-L-Ala-D-gamma-Glu-L-Lys-D-Ala-D-Ala). ATP + UDP-N-acetylmuramoyl-L-alanyl-gamma-D-glutamyl-L-lysine + D-Alanyl-D-alanine <=> ADP + Orthophosphate + UDPMurNAc(oyl-L-Ala-D-gamma-Glu-L-Lys-D-Ala-D-Ala) (R04573, EC 6.3.2.10). Catalysed by UDP-N-acetylmuramoyl-tripeptide--D-alanyl-D-alanine ligase: HPAKL117_03505.
UDPMurNAc(oyl-L-Ala-D-gamma-Glu-L-Lys-D-Ala-D-Ala) + di-trans,poly-cis-Undecaprenyl phosphate => MurAc(oyl-L-Ala-D-gamma-Glu-L-Lys-D-Ala-D-Ala)-diphospho-undecaprenol. UDPMurNAc(oyl-L-Ala-D-gamma-Glu-L-Lys-D-Ala-D-Ala) + di-trans,poly-cis-Undecaprenyl phosphate <=> UMP + MurAc(oyl-L-Ala-D-gamma-Glu-L-Lys-D-Ala-D-Ala)-diphospho-undecaprenol (R05629, EC 2.7.8.13). Catalysed by phospho-N-acetylmuramoyl-pentapeptide-transferase: mraY (HPAKL117_02470).
MurAc(oyl-L-Ala-D-gamma-Glu-L-Lys-D-Ala-D-Ala)-diphospho-undecaprenol => Undecaprenyl-diphospho-N-acetylmuramoyl-(N-acetylglucosamine)-L-alanyl-gamma-D-glutamyl-L-lysyl-D-alanyl-D-alanine. MurAc(oyl-L-Ala-D-gamma-Glu-L-Lys-D-Ala-D-Ala)-diphospho-undecaprenol + UDP-N-acetyl-alpha-D-glucosamine <=> Undecaprenyl-diphospho-N-acetylmuramoyl-(N-acetylglucosamine)-L-alanyl-gamma-D-glutamyl-L-lysyl-D-alanyl-D-alanine + UDP (R05662, EC 2.4.1.227). Catalysed by UDP-N-acetylglucosamine--N-acetylmuramyl-(pentapeptide) pyrophosphoryl-undecaprenol N-acetylglucosamine transferase: murG (HPAKL117_05435).
UDP-N-acetylmuramoyl-L-alanyl-D-glutamate => UDP-N-acetylmuramoyl-L-alanyl-gamma-D-glutamyl-meso-2,6-diaminopimelate. ATP + UDP-N-acetylmuramoyl-L-alanyl-D-glutamate + meso-2,6-Diaminoheptanedioate <=> ADP + Orthophosphate + UDP-N-acetylmuramoyl-L-alanyl-gamma-D-glutamyl-meso-2,6-diaminopimelate (R02788, EC 6.3.2.13). Catalysed by UDP-N-acetylmuramoyl-L-alanyl-D-glutamate--2,6-diaminopimelate ligase: murE (HPAKL117_07180).
UDP-N-acetylmuramoyl-L-alanyl-gamma-D-glutamyl-meso-2,6-diaminopimelate + D-Alanyl-D-alanine => UDP-N-acetylmuramoyl-L-alanyl-D-glutamyl-6-carboxy-L-lysyl-D-alanyl-D-alanine. ATP + UDP-N-acetylmuramoyl-L-alanyl-gamma-D-glutamyl-meso-2,6-diaminopimelate + D-Alanyl-D-alanine <=> ADP + Orthophosphate + UDP-N-acetylmuramoyl-L-alanyl-D-glutamyl-6-carboxy-L-lysyl-D-alanyl-D-alanine (R04617, EC 6.3.2.10). Catalysed by UDP-N-acetylmuramoyl-tripeptide--D-alanyl-D-alanine ligase: HPAKL117_03505.
UDP-N-acetylmuramoyl-L-alanyl-D-glutamyl-6-carboxy-L-lysyl-D-alanyl-D-alanine + di-trans,poly-cis-Undecaprenyl phosphate => Undecaprenyl-diphospho-N-acetylmuramoyl-L-alanyl-D-glutamyl-meso-2,6-diaminopimeloyl-D-alanyl-D-alanine. UDP-N-acetylmuramoyl-L-alanyl-D-glutamyl-6-carboxy-L-lysyl-D-alanyl-D-alanine + di-trans,poly-cis-Undecaprenyl phosphate <=> UMP + Undecaprenyl-diphospho-N-acetylmuramoyl-L-alanyl-D-glutamyl-meso-2,6-diaminopimeloyl-D-alanyl-D-alanine (R05630, EC 2.7.8.13). Catalysed by phospho-N-acetylmuramoyl-pentapeptide-transferase: mraY.
Undecaprenyl-diphospho-N-acetylmuramoyl-L-alanyl-D-glutamyl-meso-2,6-diaminopimeloyl-D-alanyl-D-alanine => Undecaprenyl-diphospho-N-acetylmuramoyl-(N-acetylglucosamine)-L-alanyl-D-glutamyl-meso-2,6-diaminopimeloyl-D-alanyl-D-alanine. Undecaprenyl-diphospho-N-acetylmuramoyl-L-alanyl-D-glutamyl-meso-2,6-diaminopimeloyl-D-alanyl-D-alanine + UDP-N-acetyl-alpha-D-glucosamine <=> Undecaprenyl-diphospho-N-acetylmuramoyl-(N-acetylglucosamine)-L-alanyl-D-glutamyl-meso-2,6-diaminopimeloyl-D-alanyl-D-alanine + UDP (R05032, EC 2.4.1.227). Catalysed by UDP-N-acetylglucosamine--N-acetylmuramyl-(pentapeptide) pyrophosphoryl-undecaprenol N-acetylglucosamine transferase: murG.
UDP-N-acetyl-3-(1-carboxyvinyl)-D-glucosamine => UDP-N-acetylmuramate. UDP-N-acetylmuramate + NADP+ <=> UDP-N-acetyl-3-(1-carboxyvinyl)-D-glucosamine + NADPH + H+ (R03192, EC 1.3.1.98). Catalysed by UDP-N-acetylmuramate dehydrogenase: murB.
D-Alanine <=> D-Alanyl-D-alanine. ATP + 2 D-Alanine <=> ADP + Orthophosphate + D-Alanyl-D-alanine (R01150, EC 6.3.2.4). Catalysed by D-alanine-D-alanine ligase: ddl (HPAKL117_03495).
trans,trans-Farnesyl diphosphate => di-trans,poly-cis-Undecaprenyl diphosphate. trans,trans-Farnesyl diphosphate + 8 Isopentenyl diphosphate <=> di-trans,poly-cis-Undecaprenyl diphosphate + 8 Diphosphate (R06447, EC 2.5.1.31). Catalysed by undecaprenyl diphosphate synthase: HPAKL117_05775.
di-trans,poly-cis-Undecaprenyl diphosphate => di-trans,poly-cis-Undecaprenyl phosphate. di-trans,poly-cis-Undecaprenyl diphosphate + H2O <=> di-trans,poly-cis-Undecaprenyl phosphate + Orthophosphate (R05627, EC 3.6.1.27). Catalysed by undecaprenyl-diphosphatase: HPAKL117_04075.

Other genes on the map:
HPAKL117_02825: penicillin-binding protein 1A [K05366; EC 2.4.99.28, 3.4.16.4]
HPAKL117_07690: penicillin-binding protein 2 [K05515; EC 3.4.16.4]
HPAKL117_07650: cell division protein [K03587; EC 3.4.16.4]

Compounds on the reference map, across all species:
UDP-N-acetyl-alpha-D-glucosamine; D-Alanine; trans,trans-Farnesyl diphosphate; UDP-N-acetylmuramoyl-L-alanyl-D-glutamate; D-Alanyl-D-alanine; UDP-N-acetylmuramate; UDP-N-acetylmuramoyl-L-alanine; di-trans,poly-cis-Undecaprenyl diphosphate; UDP-N-acetyl-3-(1-carboxyvinyl)-D-glucosamine; UDPMurNAc(oyl-L-Ala-D-gamma-Glu-L-Lys-D-Ala-D-Ala); MurAc(oyl-L-Ala-D-gamma-Glu-L-Lys-D-Ala-D-Ala)-diphospho-undecaprenol; UDP-N-acetylmuramoyl-L-alanyl-gamma-D-glutamyl-meso-2,6-diaminopimelate; UDP-N-acetylmuramoyl-L-alanyl-D-glutamyl-6-carboxy-L-lysyl-D-alanyl-D-alanine; UDP-N-acetylmuramoyl-L-alanyl-gamma-D-glutamyl-L-lysine; Undecaprenyl-diphospho-N-acetylmuramoyl-(N-acetylglucosamine)-L-alanyl-gamma-D-glutamyl-L-lysyl-D-alanyl-D-alanine; Undecaprenyl-diphospho-N-acetylmuramoyl-(N-acetylglucosamine)-L-alanyl-D-isoglutaminyl-L-lysyl-D-alanyl-D-alanine; Undecaprenyl-diphospho-N-acetylmuramoyl-(N-acetylglucosamine)-L-alanyl-D-isoglutaminyl-L-lysyl-(glycyl)5-D-alanyl-D-alanine; Crosslinked peptidoglycan; Undecaprenyl-diphospho-N-acetylmuramoyl-L-alanyl-D-glutamyl-meso-2,6-diaminopimeloyl-D-alanyl-D-alanine; Undecaprenyl-diphospho-N-acetylmuramoyl-(N-acetylglucosamine)-L-alanyl-D-glutamyl-meso-2,6-diaminopimeloyl-D-alanyl-D-alanine; Undecaprenyl-diphospho-N-acetylmuramoyl-(N-acetylglucosamine)-L-alanyl-D-isoglutaminyl-L-lysyl-(glycyl)-D-alanyl-D-alanine; Undecaprenyl-diphospho-N-acetylmuramoyl-(N-acetylglucosamine)-L-alanyl-D-isoglutaminyl-L-lysyl-(glycyl)3-D-alanyl-D-alanine; Undecaprenyl-diphospho-N-acetylmuramoyl-(N-acetylglucosamine)-L-alanyl-gamma-D-glutamyl-L-lysyl-(L-alanyl-L-alanyl)-D-alanyl-D-alanine; Undecaprenyl-diphospho-N-acetylmuramoyl-(N-acetylglucosamine)-L-alanyl-gamma-D-glutamyl-L-lysyl-(L-alanyl)-D-alanyl-D-alanine; di-trans,poly-cis-Undecaprenyl phosphate; di-trans,poly-cis-Undecaprenol; UDP-N-acetyl-alpha-D-muramoyl-L-alanyl-L-glutamate

This pathway is Peptidoglycan biosynthesis - Helicobacter pylori Aklavik117.
KEGG pathway hpya00550
Class: Metabolism > Glycan biosynthesis and metabolism

Peptidoglycan is a macromolecule made of long aminosugar strands cross-linked by short peptides. It forms the cell wall in bacteria surrounding the cytoplasmic membrane. The glycan strands are typically comprised of repeating N-acetylglucosamine (GlcNAc) and N-acetylmuramic acid (MurNAc) disaccharides. Each MurNAc is linked to a peptide of three to five amino acid residues. Disaccharide subunits are first assembled on the cytoplasmic side of the bacterial membrane on a polyisoprenoid anchor (lipid I and II). Polymerization of disaccharide subunits by transglycosylases and cross-linking of glycan strands by transpeptidases occur on the other side of the membrane. Bacterial cell wall biosynthesis inhibitors form a major class of antibiotics.

Related pathways:
D-Amino acid metabolism; Amino sugar and nucleotide sugar metabolism; Terpenoid backbone biosynthesis
